AGORA2 Escherichia coli P0299438 10: Citric acid cycle
Organism: Escherichia coli P0299438 10
25 reactions and 31 genes.

1. aconitase (half-reaction A, Citrate hydro-lyase), EC 4.2.1.3
   Citrate <-> cis-Aconitate + Water  (cytosol)
   Genes: ECP029943810_RS00525 or (ECP029943810_RS07255 and ECP029943810_RS07255)
   MetaNetX MNXR443

2. aconitase (half-reaction B, Isocitrate hydro-lyase), EC 4.2.1.3
   cis-Aconitate + Water <-> Isocitrate  (cytosol)
   Genes: ECP029943810_RS00525 or (ECP029943810_RS07255 and ECP029943810_RS07255)
   MetaNetX MNXR30609

3. isocitrate dehydrogenase NAD irreversible
   Isocitrate + Nicotinamide adenine dinucleotide -> 2-Oxoglutarate + Carbon dioxide + Nicotinamide adenine dinucleotide - reduced  (cytosol)

4. 2-oxoglutarate dehydrogenase, EC 1.2.4.2
   2-Oxoglutarate + proton + Thiamine diphosphate -> 3-Carboxy-1-hydroxypropyl-ThPP + Carbon dioxide  (cytosol)
   Genes: 1116045.3.100_13.peg or 1116045.3.739_11.peg or 1116045.3.740_12.peg
   MetaNetX MNXR70375

5. 3-Carboxy-1-hydroxypropyl-ThPP:lipoamide, EC 1.2.4.2
   3-Carboxy-1-hydroxypropyl-ThPP + lipoamide <-> S-Succinyldihydrolipoamide + Thiamine diphosphate  (cytosol)
   Genes: 1116045.3.100_13.peg or 1116045.3.739_11.peg or 1116045.3.740_12.peg
   MetaNetX MNXR79613

6. Isocitrate Dehydrogenase (NADP), EC 1.1.1.42
   Isocitrate + Nicotinamide adenine dinucleotide phosphate -> 2-Oxoglutarate + Carbon dioxide + Nicotinamide adenine dinucleotide phosphate - reduced  (cytosol)
   Genes: 1116045.3.1265_7.peg

7. Isocitrate lyase, EC 4.1.3.1
   Isocitrate -> glyoxylate + Succinate  (cytosol)
   Genes: 1116045.3.4403_41.peg
   MetaNetX MNXR31733

8. succinate dehydrogenase
   Flavin adenine dinucleotide oxidized + Succinate -> Flavin adenine dinucleotide reduced + Fumarate  (cytosol)

9. fumarate reductase, EC 1.3.99.1
   Fumarate + Menaquinol 8 -> Menaquinone 8 + Succinate  (cytosol)
   Genes: 1116045.3.4588_26.peg or 1116045.3.4589_24.peg
   MetaNetX MNXR26704

10. Malate dehydrogenase (menaquinone 8 as acceptor), EC 1.1.5.4
   L-malate + Menaquinone 8 -> Menaquinol 8 + Oxaloacetate  (cytosol)
   Genes: 1116045.3.2485_40.peg
   MetaNetX MNXR26688

11. Malate Dehydrogenase, EC 1.1.1.299, 1.1.1.37
   L-malate + Nicotinamide adenine dinucleotide <-> proton + Nicotinamide adenine dinucleotide - reduced + Oxaloacetate  (cytosol)
   Genes: 1116045.3.3562_38.peg
   Rhea 21435; KEGG R00342; MetaNetX MNXR101439

12. Oxaloacetate synthase, reversible, EC 2.3.3.1, 2.3.3.3, 4.1.3.7
   Citrate + Coenzyme A + proton <-> Acetyl-CoA + Water + Oxaloacetate  (cytosol)
   Genes: 1116045.3.732.peg
   MetaNetX MNXR1298

13. phosphoenolpyruvate carboxykinase, EC 4.1.1.49
   ATP + Oxaloacetate -> ADP + Carbon dioxide + Phosphoenolpyruvate  (cytosol)

14. succinate dehydrogenase (irreversible) (menaquinone8)
   Menaquinone 8 + Succinate -> Fumarate + Menaquinol 8  (cytosol)
   Genes: 1116045.3.734_29.peg or 1116045.3.735_33.peg

15. fumarate reductase, EC 1.3.99.1
   2-Demethylmenaquinol 8 + Fumarate -> 2-Demethylmenaquinone 8 + Succinate  (cytosol)
   Genes: 1116045.3.4588_26.peg or 1116045.3.4589_24.peg
   MetaNetX MNXR69006

16. succinate dehydrogenase (irreversible), EC 1.3.5.2
   Ubiquinone-8 + Succinate -> Fumarate + Ubiquinol-8  (cytosol)
   Genes: 1116045.3.734_29.peg or 1116045.3.735_33.peg
   MetaNetX MNXR69008

17. fumarate reductase, EC 1.3.99.1
   Fumarate + Ubiquinol-8 -> Ubiquinone-8 + Succinate  (cytosol)

18. succinyl-CoA synthetase (ADP-forming), EC 6.2.1.5
   ATP + Coenzyme A + Succinate <-> ADP + hydrogenphosphate + Succinyl-CoA  (cytosol)
   Genes: 1116045.3.741_21.peg or 1116045.3.742_20.peg
   MetaNetX MNXR4958

19. succinyl-CoA:enzyme N6-(dihydrolipoyl)lysine S-succinyltransferase, irreversible
   dihydrolipoamide + Succinyl-CoA -> S-Succinyldihydrolipoamide + Coenzyme A  (cytosol)
   Genes: 1116045.3.100_13.peg or 1116045.3.739_11.peg or 1116045.3.740_12.peg

20. Fumarase, EC 4.2.1.2
   Fumarate + Water <-> L-malate  (cytosol)
   Genes: 1116045.3.1788_36.peg or 1116045.3.1789_34.peg or 1116045.3.4532_34.peg or 1116045.3.4574_36.peg
   Rhea 12463; KEGG R01082; MetaNetX MNXR99705

21. (S)-Malate:FAD oxidoreductase, irreversible
   Flavin adenine dinucleotide oxidized + L-malate -> Flavin adenine dinucleotide reduced + Oxaloacetate  (cytosol)
   Genes: ECP029943810_RS12530

22. Malate dehydrogenase (ubiquinone 8 as acceptor), EC 1.1.5.4
   L-malate + Ubiquinone-8 -> Oxaloacetate + Ubiquinol-8  (cytosol)
   Genes: 1116045.3.2485_40.peg
   MetaNetX MNXR69427

23. malic enzyme (NAD), EC 1.1.1.38
   L-malate + Nicotinamide adenine dinucleotide -> Carbon dioxide + Nicotinamide adenine dinucleotide - reduced + Pyruvate  (cytosol)
   Genes: ECP029943810_RS08180
   MetaNetX MNXR3470

24. Citrate Lyase, EC 4.1.3.6
   Citrate -> Acetate + Oxaloacetate  (cytosol)
   Genes: ECP029943810_RS03125 or ECP029943810_RS03120 or ECP029943810_RS03130
   Rhea 10763; KEGG R00362; MetaNetX MNXR96731

25. succinate dehyrdogenase, EC 1.3.99.1
   Flavin adenine dinucleotide reduced + Ubiquinone-8 <-> Flavin adenine dinucleotide oxidized + Ubiquinol-8  (cytosol)
   Genes: ((ECP029943810_RS23055 or ECP029943810_RS03670) and (ECP029943810_RS03675 or ECP029943810_RS23050)) or ECP029943810_RS03660 or ECP029943810_RS03665
   MetaNetX MNXR84240

Genes: 1116045.3.100_13.peg, 1116045.3.739_11.peg, 1116045.3.740_12.peg, ECP029943810_RS00525, ECP029943810_RS07255, ECP029943810_RS03125, ECP029943810_RS03120, ECP029943810_RS03130, 1116045.3.4588_26.peg, 1116045.3.4589_24.peg, 1116045.3.1788_36.peg, 1116045.3.1789_34.peg, 1116045.3.4532_34.peg, 1116045.3.4574_36.peg, 1116045.3.1265_7.peg, 1116045.3.4403_41.peg, ECP029943810_RS12530, 1116045.3.3562_38.peg, 1116045.3.2485_40.peg, ECP029943810_RS08180, 1116045.3.732.peg, ECP029943810_RS23055, ECP029943810_RS03670, ECP029943810_RS03675, ECP029943810_RS23050, ECP029943810_RS03660, ECP029943810_RS03665, 1116045.3.734_29.peg, 1116045.3.735_33.peg, 1116045.3.741_21.peg, 1116045.3.742_20.peg